# Nitrogen metabolism - Burkholderia cepacia ATCC 25416
KEGG pathway bcep00910
Organism: Burkholderia cepacia ATCC 25416 (Prokaryotes > Bacteria > Betaproteobacteria > Burkholderia)
Genes are placed on KEGG's reference pathway by orthology. The organism may not use every step.
Class: Metabolism > Energy metabolism

## Reactions
- Nitrite => Ammonia. Ammonia + 3 NAD+ + 2 H2O <=> Nitrite + 3 NADH + 3 H+ (R00787, EC 1.7.1.15). Catalysed by nitrite reductase (NADH) large subunit: APZ15_30575; nitrite reductase (NADH) small subunit: APZ15_30580.
- Ammonia => L-Glutamine. ATP + L-Glutamate + Ammonia <=> ADP + Orthophosphate + L-Glutamine (R00253, EC 6.3.1.2). Catalysed by glutamine synthetase: APZ15_02870, glnA (APZ15_15990), APZ15_16065, APZ15_28450.
- L-Glutamate <=> Ammonia. L-Glutamate + NAD+ + H2O <=> 2-Oxoglutarate + Ammonia + NADH + H+ (R00243, EC 1.4.1.2, 1.4.1.3). Catalysed by glutamate dehydrogenase (NAD(P)+): APZ15_06915; glutamate dehydrogenase: APZ15_29620.
- L-Glutamate <=> Ammonia. L-Glutamate + NADP+ + H2O <=> 2-Oxoglutarate + Ammonia + NADPH + H+ (R00248, EC 1.4.1.13, 1.4.1.3). Catalysed by glutamate dehydrogenase (NAD(P)+): APZ15_06915; glutamate synthase (NADPH) large chain: APZ15_05605; glutamate synthase (NADPH) small chain: gltD (APZ15_05610).
- L-Glutamine => L-Glutamate. 2 L-Glutamate + NADP+ <=> L-Glutamine + 2-Oxoglutarate + NADPH + H+ (R00114, EC 1.4.1.13). Catalysed by glutamate synthase (NADPH) large chain: APZ15_05605; glutamate synthase (NADPH) small chain: gltD.
- CO2 => HCO3-. HCO3- + H+ <=> CO2 + H2O (R10092, EC 4.2.1.1). Catalysed by carbonic anhydrase: APZ15_02515, APZ15_16625, APZ15_26605; carbonic anhydrase: APZ15_15760.
- HCO3- + Cyanate => Carbamate. Cyanate + H+ + HCO3- <=> CO2 + Carbamate (R03546, EC 4.2.1.104). Catalysed by cyanate lyase: APZ15_26610.
- 2-Nitropropane => Nitrite. Ethylnitronate + Oxygen + Reduced FMN <=> Acetaldehyde + Nitrite + FMN + H2O (R00025, EC 1.13.12.16). Catalysed by nitronate monooxygenase: APZ15_02730, APZ15_04950, APZ15_13185, APZ15_13650, APZ15_28380, APZ15_32800.
- Nitrile => Ammonia. Nitrile + 2 H2O <=> Carboxylate + Ammonia (R00540, EC 3.5.5.1). Catalysed by nitrilase: APZ15_07105, APZ15_29805, APZ15_29835.

## Other genes on the map
- APZ15_30570: MFS transporter [K02575]
